1343064.4 (emmamglass/PATHGENN): Fatty acid elongation
Organism: Staphylococcus aureus subsp. aureus ST772-MRSA-V
20 reactions and 5 genes.
The model file names no subsystems; reactions are grouped by the subsystem or pathway that their identifiers have in BiGG, VMH, KEGG or MetaCyc, so a group may be only a fragment of its pathway.
Identifiers like sas:SAS0208 are KEGG genes, often of other species, which seem to stand in for this genome's matching genes.

reaction | equation | compartment | EC | gene rule | PMID
rxn34739_c: 3-Hydroxyacyl-Coa Dehydrogenase (C16:0) | 3-Oxopalmitoyl-CoA + NADH + H+ <=> (S)-3-Hydroxyhexadecanoyl-CoA + NAD | cytosol | 1.1.1.211, 1.1.1.35 | sas:SAS0208 | -
rxn34733_c: Enoyl-Coa Hydratase (C16:0) | (S)-3-Hydroxyhexadecanoyl-CoA <=> (2E)-Hexadecenoyl-CoA + H2O | cytosol | 4.2.1.17, 4.2.1.74 | dex:HWD60_13890 | -
rxn34736_c: 3-Hydroxyacyl-Coa Dehydrogenase (C10:0) | 3-Oxodecanoyl-CoA + NADH + H+ <=> (S)-Hydroxydecanoyl-CoA + NAD | cytosol | 1.1.1.211, 1.1.1.35 | sas:SAS0208 | -
rxn34730_c: Enoyl-Coa Hydratase (C10:0) | (S)-Hydroxydecanoyl-CoA <=> (2E)-Decenoyl-CoA + H2O | cytosol | 4.2.1.17, 4.2.1.74 | dex:HWD60_13890 | -
rxn34737_c: 3-Hydroxyacyl-Coa Dehydrogenase (C12:0) | 3-Oxododecanoyl-CoA + NADH + H+ <=> (S)-3-Hydroxydodecanoyl-CoA + NAD | cytosol | 1.1.1.211, 1.1.1.35 | sas:SAS0208 | -
rxn34731_c: Enoyl-Coa Hydratase (C12:0) | (S)-3-Hydroxydodecanoyl-CoA <=> (2E)-Dodecenoyl-CoA + H2O | cytosol | 4.2.1.17, 4.2.1.74 | dex:HWD60_13890 | -
rxn34738_c: 3-Hydroxyacyl-Coa Dehydrogenase (C14:0) | 3-Oxotetradecanoyl-CoA + NADH + H+ <=> (S)-3-Hydroxytetradecanoyl-CoA + NAD | cytosol | 1.1.1.211, 1.1.1.35 | sas:SAS0208 | -
rxn34732_c: Enoyl-Coa Hydratase (C14:0) | (S)-3-Hydroxytetradecanoyl-CoA <=> (2E)-Tetradecenoyl-CoA + H2O | cytosol | 4.2.1.17, 4.2.1.74 | dex:HWD60_13890 | -
rxn19982_c: 3-ketoacyl-CoA thiolase | CoA + 3-Oxododecanoyl-CoA <=> Decanoyl-CoA + Acetyl-CoA | cytosol | 2.3.1.16 | sau:SA0223 | -
rxn19980_c: Acetyl-Coa C-Acyltransferase, Putative / 3-Ketoacyl-Coa Thiolase, Putative | Butyryl-CoA + Acetyl-CoA <=> CoA + 3-Oxohexanoyl-CoA | cytosol | 2.3.1.16, 2.3.1.9 | sam:MW0330 or sau:SA0223 or sau:SA0534 | -
rxn34734_c: 3-Hydroxyacyl-Coa Dehydrogenase (C6:0) | 3-Oxohexanoyl-CoA + NADH + H+ <=> (S)-Hydroxyhexanoyl-CoA + NAD | cytosol | 1.1.1.211, 1.1.1.35 | sas:SAS0208 | -
rxn34728_c: Enoyl-Coa Hydratase (C6:0) | (S)-Hydroxyhexanoyl-CoA <=> H2O + (2E)-Hexenoyl-CoA | cytosol | 4.2.1.-, 4.2.1.17, 4.2.1.74 | dex:HWD60_13890 | -
rxn19979_c: 3-ketoacyl-CoA thiolase | CoA + 3-Oxopalmitoyl-CoA <=> Myristoyl-CoA + Acetyl-CoA | cytosol | 2.3.1.155, 2.3.1.16 | sau:SA0223 | -
rxn19989_c: Acetyl-Coa C-Acyltransferase, Putative / 3-Ketoacyl-Coa Thiolase, Putative | Hexanoyl-CoA + Acetyl-CoA <=> CoA + 3-Oxooctanoyl-CoA | cytosol | 2.3.1.16 | sau:SA0223 | -
rxn34735_c: 3-Hydroxyacyl-Coa Dehydrogenase (C8:0) | 3-Oxooctanoyl-CoA + NADH + H+ <=> (S)-Hydroxyoctanoyl-CoA + NAD | cytosol | 1.1.1.211, 1.1.1.35 | sas:SAS0208 | -
rxn34729_c: Enoyl-Coa Hydratase (C8:0) | (S)-Hydroxyoctanoyl-CoA <=> (2E)-Octenoyl-CoA + H2O | cytosol | 4.2.1.17, 4.2.1.74 | dex:HWD60_13890 | -
rxn19986_c: 3-ketoacyl-CoA thiolase | CoA + 3-Oxotetradecanoyl-CoA <=> Lauroyl-CoA + Acetyl-CoA | cytosol | 2.3.1.16 | sau:SA0223 | -
rxn19988_c: 3-ketoacyl-CoA thiolase | CoA + 3-Oxodecanoyl-CoA <=> Octanoyl-CoA + Acetyl-CoA | cytosol | 2.3.1.16 | sau:SA0223 | -
rxn06216_c: (3S)-3-Hydroxyacyl-CoA hydro-lyase | (S)-3-Hydroxyacyl-CoA <=> trans-2-Enoyl-CoA + H2O | cytosol | 4.2.1.-, 4.2.1.134, 4.2.1.17 | dex:HWD60_13890 | -
rxn00945_c: Hexadecanoyl-Coa:Nadp+ Trans-2-Oxidoreductase | NADP + Palmitoyl-CoA => (2E)-Hexadecenoyl-CoA + NADPH + H+ | cytosol | 1.3.1.38, 1.3.1.8 | - | -